# Vitamin B6 metabolism - Sphingopyxis sp. USTB-05
KEGG pathway spus00750
Organism: Sphingopyxis sp. USTB-05 (Prokaryotes > Bacteria > Alphaproteobacteria > Sphingopyxis)
Genes are placed on KEGG's reference pathway by orthology. The organism may not use every step.
Class: Metabolism > Metabolism of cofactors and vitamins

## Pyridoxal phosphate biosynthesis, erythrose-4P => pyridoxal-P (module M00124, partly present)
1) D-Erythrose 4-phosphate <=> 4-Phospho-D-erythronate. Reaction R01825. No gene is listed for this step.
2) 4-Phospho-D-erythronate <=> 2-Oxo-3-hydroxy-4-phosphobutanoate. Reaction R04210. No gene is listed for this step.
3) 2-Oxo-3-hydroxy-4-phosphobutanoate <=> O-Phospho-4-hydroxy-L-threonine. O-Phospho-4-hydroxy-L-threonine + 2-Oxoglutarate <=> 2-Oxo-3-hydroxy-4-phosphobutanoate + L-Glutamate (R05085, EC 2.6.1.52). Catalysed by phosphoserine aminotransferase: KEC45_03255.
4) O-Phospho-4-hydroxy-L-threonine => 2-Amino-3-oxo-4-phosphonooxybutyrate. O-Phospho-4-hydroxy-L-threonine + NAD+ <=> 2-Amino-3-oxo-4-phosphonooxybutyrate + NADH + H+ (R05681, EC 1.1.1.262). Catalysed by 4-hydroxythreonine-4-phosphate dehydrogenase: pdxA (KEC45_12480).
5) 2-Amino-3-oxo-4-phosphonooxybutyrate => 3-Amino-2-oxopropyl phosphate. 2-Amino-3-oxo-4-phosphonooxybutyrate <=> 3-Amino-2-oxopropyl phosphate + CO2 (R07406, EC 1.1.1.262). Catalysed by 4-hydroxythreonine-4-phosphate dehydrogenase: pdxA.
6) 3-Amino-2-oxopropyl phosphate => Pyridoxine phosphate. 3-Amino-2-oxopropyl phosphate + 1-Deoxy-D-xylulose 5-phosphate <=> Pyridoxine phosphate + Orthophosphate + 2 H2O (R05838, EC 2.6.99.2). Catalysed by pyridoxine 5-phosphate synthase: KEC45_05735.
7) Pyridoxine phosphate => Pyridoxal phosphate. Pyridoxine phosphate + Oxygen <=> Hydrogen peroxide + Pyridoxal phosphate (R00278, EC 1.4.3.5). Catalysed by pyridoxamine 5'-phosphate oxidase: pdxH (KEC45_03995).

## Further reactions
O-Phospho-4-hydroxy-L-threonine => 4-Hydroxy-L-threonine. O-Phospho-4-hydroxy-L-threonine + H2O <=> 4-Hydroxy-L-threonine + Orthophosphate (R05086, EC 4.2.3.1). Catalysed by threonine synthase: thrC (KEC45_05785), KEC45_16760.
Pyridoxine <=> Pyridoxal. Pyridoxine + Oxygen <=> Pyridoxal + Hydrogen peroxide (R01711, EC 1.4.3.5). Catalysed by pyridoxamine 5'-phosphate oxidase: pdxH.
Pyridoxamine phosphate => Pyridoxal phosphate. Pyridoxamine phosphate + H2O + Oxygen <=> Pyridoxal phosphate + Ammonia + Hydrogen peroxide (R00277, EC 1.4.3.5). Catalysed by pyridoxamine 5'-phosphate oxidase: pdxH.
Pyridoxamine <=> Pyridoxal. Pyridoxamine + H2O + Oxygen <=> Pyridoxal + Ammonia + Hydrogen peroxide (R01710, EC 1.4.3.5). Catalysed by pyridoxamine 5'-phosphate oxidase: pdxH.

## Compounds on the reference map, across all species
Pyridoxal phosphate; L-Glutamine; D-Ribose 5-phosphate; D-Glyceraldehyde 3-phosphate; Succinate semialdehyde; Pyridoxal; Glycolaldehyde; D-Erythrose 4-phosphate; Pyridoxine; Pyridoxamine; Pyridoxine phosphate; Pyridoxamine phosphate; 4-Pyridoxate; 4-Pyridoxolactone; 2-(Acetamidomethylene)succinate; 3-Hydroxy-2-methylpyridine-5-carboxylate; 4-Phospho-D-erythronate; 2-(Hydroxymethyl)-4-oxobutanoate; 3-Hydroxy-2-methylpyridine-4,5-dicarboxylate; 2-(Hydroxymethyl)-3-(acetamidomethylene)succinate; 3-Hydroxy-4-hydroxymethyl-2-methylpyridine-5-carboxylate; 2-Methyl-3-hydroxy-5-formylpyridine-4-carboxylate; Isopyridoxal; 5-Pyridoxolactone; 2-Oxo-3-hydroxy-4-phosphobutanoate; O-Phospho-4-hydroxy-L-threonine; 4-Hydroxy-L-threonine; 2-Amino-3-oxo-4-phosphonooxybutyrate; 3-Amino-2-oxopropyl phosphate

## Related pathways
Glycolysis / Gluconeogenesis; Pentose phosphate pathway; Glyoxylate and dicarboxylate metabolism; Butanoate metabolism; Thiamine metabolism
